Lactobacillus acidophilus 30SC (Tjmoutinho/Lactobacillus): Riboflavin metabolism
Organism: Lactobacillus acidophilus 30SC
3 reactions and 2 genes.
The model file names no subsystems; reactions are grouped by the subsystem or pathway that their identifiers have in BiGG, VMH, KEGG or MetaCyc, so a group may be only a fragment of its pathway.

reaction | equation | compartment | EC | gene rule | PMID
rxn00392_c: ATP:riboflavin 5'-phosphotransferase | ATP + Riboflavin ⇌ ADP + FMN + H+ | cytosol | 2.7.1.26 | 891391_._3_._peg_._1380 and 891391_._3_._peg_._1380 | -
rxn00122_c: ATP:FMN adenylyltransferase | ATP + FMN → PPi + FAD | cytosol | 2.7.7.2 | 891391_._3_._peg_._1380 and 891391_._3_._peg_._1380 | -
rxn03080_c: 5-amino-6-(D-ribitylamino)uracil butanedionetransferase | 4--1-D-Ribitylamino-5-aminouracil + 3-4-dihydroxy-2-butanone4-phosphate ⇌ 2 H2O + Phosphate + H+ + 6-7-Dimethyl-8--1-D-ribityllumazine | cytosol | 2.5.1.78 | 891391_._3_._peg_._1100 | -

Genes: 891391_._3_._peg_._1380, 891391_._3_._peg_._1100